One subsystem of Model Exported from COBRA Toolbox (rangel10/tesis-repo), a genome-scale metabolic model of Saccharomyces cerevisiae S288C: 3 reactions and 3 genes.

1. D arabinose 1 dehydrogenase  NADP, EC 1.1.1.117
   D Arabinose + NADP+ -> D Arabinono 1 4 lactone + H+ + NADPH  (cytoplasm)
   Genes: ARA1 [YBR149W]

2. D arabinono 1 4 lactone oxidase, EC 1.1.3.37
   D Arabinono 1 4 lactone + O2 <-> D erythro Ascorbate + Hydrogen peroxide  (cytoplasm)
   Genes: ALO1 [YML086C]

3. Arabinose reductase, EC 1.1.1.2, 1.1.1.21
   L-Arabinose + H+ + NADPH -> L Arabinitol + NADP+  (cytoplasm)
   Genes: GRE3 [YHR104W]

Subsystem: Arabinose Metabolism